Path2Models BMID000000140556: Naphthalene degradation
Organism: Thermus thermophilus (strain HB27 / ATCC BAA-163 / DSM 7039)
2 reactions and 1 gene.
The model assigns no subsystems; reactions are grouped by the KEGG pathway of their KEGG reaction, so a group may be only a fragment of its pathway. Arrows are two-way because the pipeline did not curate directions.

- H(+) + NADH(2-) + 1-naphthaldehyde <=> (1-naphthyl)methanol + NAD(+) in the intracellular. 1-hydroxymethylnaphthalene:NAD+ oxidoreductase (EC 1.1.1.1), encoded by TTC1572.
- H(+) + NADH(2-) + 2-naphthaldehyde <=> (2-naphthyl)methanol + NAD(+) in the intracellular. (2-naphthyl)methanol:NAD+ oxidoreductase (EC 1.1.1.1, 1.1.1.90), encoded by TTC1572.